Cardiolipin Biosynthesis CL(20:4(5Z,8Z,11Z,14Z)/20:4(5Z,8Z,11Z,14Z)/22:5(7Z,10Z,13Z,16Z,19Z)/18:1(9Z)) (SMP0029721, PW030598)

Organism: Homo sapiens
Category: Metabolic

Summary
Cardiolipin (CL) is an important component of the inner mitochondrial membrane where it constitutes about 20% of the total lipid composition. It is essential for the optimal function of numerous enzymes that are involved in mitochondrial energy metabolism. (Wikipedia) Cardiolipin biosynthesis occurs mainly in the mitochondria, but there also exists an alternative synthesis route for CDP-diacylglycerol that takes place in the endoplasmic reticulum. This second route may supplement this pathway. All membrane-localized enzymes are coloured dark green in the image. First, dihydroxyacetone phosphate (or glycerone phosphate) from glycolysis is used by the cytosolic enzyme glycerol-3-phosphate dehydrogenase [NAD(+)] to synthesize sn-glycerol 3-phosphate. Second, the mitochondrial outer membrane enzyme glycerol-3-phosphate acyltransferase esterifies an acyl-group to the sn-1 position of sn-glycerol 3-phosphate to form 1-acyl-sn-glycerol 3-phosphate (lysophosphatidic acid or LPA). Third, the enzyme 1-acyl-sn-glycerol-3-phosphate acyltransferase converts LPA into phosphatidic acid (PA or 1,2-diacyl-sn-glycerol 3-phosphate) by esterifying an acyl-group to the sn-2 position of the glycerol backbone. PA is then transferred to the inner mitochondrial membrane to continue cardiolipin synthesis. Fourth, magnesium-dependent phosphatidate cytidylyltransferase catalyzes the conversion of PA into CDP-diacylglycerol. Fifth, CDP-diacylglycerol--glycerol-3-phosphate 3-phosphatidyltransferase synthesizes phosphatidylglycerophosphate (PGP). Sixth, phosphatidylglycerophosphatase and protein-tyrosine phosphatase dephosphorylates PGP to form phosphatidylglycerol (PG). Last, cardiolipin synthase catalyzes the synthesis of cardiolipin by transferring a phosphatidyl group from a second CDP-diacylglycerol to PG. It requires a divalent metal cation cofactor.

Steps
1. NADH + Dihydroxyacetone phosphate + Hydrogen Ion => NAD + Glycerol 3-phosphate; enzyme: Glycerol-3-phosphate dehydrogenase [NAD(+)], cytoplasmic (GPD1)
2. Arachidonyl-CoA + Glycerol 3-phosphate => Coenzyme A + LPA(20:4(5Z,8Z,11Z,14Z)/0:0); enzyme: Glycerol-3-phosphate acyltransferase 1, mitochondrial (GPAM)
3. LPA(20:4(5Z,8Z,11Z,14Z)/0:0) + Arachidonyl-CoA => Coenzyme A + PA(20:4(5Z,8Z,11Z,14Z)/20:4(5Z,8Z,11Z,14Z)); enzyme: 1-acyl-sn-glycerol-3-phosphate acyltransferase epsilon (AGPAT5)
4. Cytidine triphosphate + PA(20:4(5Z,8Z,11Z,14Z)/20:4(5Z,8Z,11Z,14Z)) => Pyrophosphate + CDP-DG(20:4(5Z,8Z,11Z,14Z)/20:4(5Z,8Z,11Z,14Z)); enzyme: Phosphatidate cytidylyltransferase 2 (CDS2); EC 2.7.7.41
5. CDP-DG(20:4(5Z,8Z,11Z,14Z)/20:4(5Z,8Z,11Z,14Z)) + Glycerol 3-phosphate => Cytidine monophosphate + PGP(20:4(5Z,8Z,11Z,14Z)/20:4(5Z,8Z,11Z,14Z)); enzyme: CDP-diacylglycerol--glycerol-3-phosphate 3-phosphatidyltransferase, mitochondrial (PGS1); EC 2.7.8.5
6. Water + PGP(20:4(5Z,8Z,11Z,14Z)/20:4(5Z,8Z,11Z,14Z)) => Phosphate + PG(20:4(5Z,8Z,11Z,14Z)/20:4(5Z,8Z,11Z,14Z)); enzyme: Phosphatidylglycerophosphatase and protein-tyrosine phosphatase 1 (PTPMT1)
7. CDP-DG(22:5(7Z,10Z,13Z,16Z,19Z)/18:1(9Z)) + PG(20:4(5Z,8Z,11Z,14Z)/20:4(5Z,8Z,11Z,14Z)) => Cytidine monophosphate + CL(20:4(5Z,8Z,11Z,14Z)/20:4(5Z,8Z,11Z,14Z)/22:5(7Z,10Z,13Z,16Z,19Z)/18:1(9Z)); enzyme: Cardiolipin synthase (CRLS1)

Linked pathways
Glycolysis via Dihydroxyacetone phosphate

Proteins
Phosphatidate cytidylyltransferase 2 (CDS2, O95674); Cardiolipin synthase (CRLS1, Q9UJA2); CDP-diacylglycerol--glycerol-3-phosphate 3-phosphatidyltransferase, mitochondrial (PGS1, Q32NB8); Glycerol-3-phosphate acyltransferase 1, mitochondrial (GPAM, Q9HCL2); Glycerol-3-phosphate dehydrogenase [NAD(+)], cytoplasmic (GPD1, P21695); Phosphatidylglycerophosphatase and protein-tyrosine phosphatase 1 (PTPMT1, Q8WUK0); 1-acyl-sn-glycerol-3-phosphate acyltransferase epsilon (AGPAT5, Q9NUQ2)

Metabolites
Arachidonyl-CoA; CDP-DG(20:4(5Z,8Z,11Z,14Z)/20:4(5Z,8Z,11Z,14Z)); CDP-DG(22:5(7Z,10Z,13Z,16Z,19Z)/18:1(9Z)); CL(20:4(5Z,8Z,11Z,14Z)/20:4(5Z,8Z,11Z,14Z)/22:5(7Z,10Z,13Z,16Z,19Z)/18:1(9Z)); Coenzyme A; Cytidine monophosphate; Cytidine triphosphate; Dihydroxyacetone phosphate; Glycerol 3-phosphate; Hydrogen Ion; LPA(20:4(5Z,8Z,11Z,14Z)/0:0); NAD; NADH; PA(20:4(5Z,8Z,11Z,14Z)/20:4(5Z,8Z,11Z,14Z)); PG(20:4(5Z,8Z,11Z,14Z)/20:4(5Z,8Z,11Z,14Z)); PGP(20:4(5Z,8Z,11Z,14Z)/20:4(5Z,8Z,11Z,14Z)); Phosphate; Pyrophosphate; Water

References
PMID 16678169, PMID 21173190, PMID 22409430, PMID 18238778, PMID 16460752, PMID 24549054, PMID 7772607, PMID 14702039, PMID 17974005